One subsystem of O_splanchnicus (behzadk/ParaGEM), a genome-scale metabolic model of an organism or community that the file does not name: 94 reactions and 39 genes.
The model file names no subsystems; reactions are grouped by the subsystem or pathway that their identifiers have in BiGG, VMH, KEGG or MetaCyc, so a group may be only a fragment of its pathway.

- 2',3'-Cyclic UMP + H2O => 3'-UMP + H+ in the periplasm. 2',3'-cyclic-nucleotide phosphodiesterase (UMP) (periplasm) (EC 3.1.4.16), encoded by ADY34255_1.
- 3'-UMP + H2O => Phosphate + Uridine in the periplasm. 3'-nucleotidase (UMP) (periplasm) (EC 3.1.3.6), encoded by ADY34255_1.
- 2',3'-Cyclic CMP + H2O => 3'-cmp + H+ in the periplasm. 2',3'-cyclic-nucleotide phosphodiesterase (CMP) (periplasm) (EC 3.1.4.16), encoded by ADY34255_1.
- 3'-cmp + H2O => Cytidine + Phosphate in the periplasm. 3'-nucleotidase (CMP) (periplasm) (EC 3.1.3.6), encoded by ADY34255_1.
- 2',3'-Cyclic AMP + H2O => 3'-AMP + H+ in the periplasm. 2',3'-cyclic-nucleotide phosphodiesterase (AMP) (periplasm) (EC 3.1.4.16), encoded by ADY34255_1.
- 3'-AMP + H2O => Adenosine + Phosphate in the periplasm. 3'-nucleotidase (AMP) (periplasm) (EC 3.1.3.6), encoded by ADY34255_1.
- 2',3'-Cyclic GMP + H2O => 3'-GMP + H+ in the periplasm. 2',3'-cyclic-nucleotide phosphodiesterase (GMP) (periplasm) (EC 3.1.4.16), encoded by ADY34255_1.
- 3'-GMP + H2O => Guanosine + Phosphate in the periplasm. 3'-nucleotidase (GMP) (periplasm) (EC 3.1.3.6), encoded by ADY34255_1.
- AMP + ATP <=> 2 ADP in the cytosol. Adenylate kinase (EC 2.7.4.3), encoded by ADY31954_1.
- AMP + GTP <=> ADP + GDP in the cytosol. Adentylate kinase (GTP) (EC 2.7.4.4), encoded by ADY31954_1 or ADY33539_1.
- AMP + H2O => Adenine + Alpha-D-Ribose 5-phosphate in the cytosol. AMP nucleosidase (EC 3.2.2.4), encoded by ADY34515_1.
- Adenine + H+ + H2O => Hypoxanthine + Ammonium in the cytosol. Adenine deaminase (EC 3.5.4.2), encoded by ADY33709_1.
- Hypoxanthine + 5-Phospho-alpha-D-ribose 1-diphosphate => IMP + Diphosphate in the cytosol. Hypoxanthine phosphoribosyltransferase (Hypoxanthine) (EC 2.4.2.8), encoded by ADY33097_1 or ADY34036_1.
- H2O + IMP => Inosine + Phosphate in the cytosol. 5'-nucleotidase (IMP) (EC 3.1.3.5), encoded by ADY32285_1 or ADY34332_1.
- Inosine + Phosphate <=> Hypoxanthine + Alpha-D-Ribose 1-phosphate in the cytosol. Purine-nucleoside phosphorylase (Inosine) (EC 2.4.2.15), encoded by ADY33018_1 or ADY34064_1.
- Deoxyinosine + Phosphate <=> 2-Deoxy-D-ribose 1-phosphate + Hypoxanthine in the cytosol. Purine-nucleoside phosphorylase (Deoxyinosine) (EC 2.4.2.4), encoded by ADY33018_1 or ADY34064_1.
- Deoxyuridine + Phosphate <=> 2-Deoxy-D-ribose 1-phosphate + Uracil in the cytosol. Deoxyuridine phosphorylase (EC 2.4.2.4), encoded by ADY33018_1 or ADY34064_1.
- Deoxyadenosine + Phosphate <=> 2-Deoxy-D-ribose 1-phosphate + Adenine in the cytosol. Purine-nucleoside phosphorylase (Deoxyadenosine) (EC 2.4.2.1), encoded by ADY33018_1 or ADY34064_1.
- Deoxyguanosine + Phosphate <=> 2-Deoxy-D-ribose 1-phosphate + Guanine in the cytosol. Purine-nucleoside phosphorylase (Deoxyguanosine) (EC 2.4.2.4), encoded by ADY33018_1 or ADY34064_1.
- Guanine + H+ + H2O => Ammonium + Xanthine in the cytosol. Guanine deaminase (EC 3.5.4.3), encoded by ADY31559_1.
- Phosphate + Xanthosine <=> Alpha-D-Ribose 1-phosphate + Xanthine in the cytosol. Purine-nucleoside phosphorylase (Xanthosine) (EC 2.4.2.1), encoded by ADY34064_1.
- Adenosine + Phosphate <=> Adenine + Alpha-D-Ribose 1-phosphate in the cytosol. Purine-nucleoside phosphorylase (Adenosine) (EC 2.4.2.1), encoded by ADY33018_1 or ADY34064_1.
- Guanosine + Phosphate <=> Guanine + Alpha-D-Ribose 1-phosphate in the cytosol. Purine-nucleoside phosphorylase (Guanosine) (EC 2.4.2.15), encoded by ADY33018_1 or ADY34064_1.
- Guanine + 5-Phospho-alpha-D-ribose 1-diphosphate => GMP + Diphosphate in the cytosol. Guanine phosphoribosyltransferase (EC 2.4.2.8), encoded by ADY33097_1 or ADY34036_1.
- ATP + GMP <=> ADP + GDP in the cytosol. Guanylate kinase (GMP:ATP) (EC 2.7.4.8), encoded by ADY33539_1.
- GMP + H2O => Guanosine + Phosphate in the cytosol. 5'-nucleotidase (GMP) (EC 3.1.3.5), encoded by ADY32285_1 or ADY34332_1.
- 5-Phospho-alpha-D-ribose 1-diphosphate + Xanthine => Diphosphate + Xanthosine 5'-phosphate in the cytosol. Xanthine phosphoribosyltransferase (EC 2.4.2.8), encoded by ADY34036_1.
- H2O + Xanthosine 5'-phosphate => Phosphate + Xanthosine in the cytosol. 5'-nucleotidase (XMP) (EC 3.1.3.5), encoded by ADY32285_1 or ADY34332_1.
- 5-Phospho-alpha-D-ribose 1-diphosphate + Uracil => Diphosphate + UMP in the cytosol. Uracil phosphoribosyltransferase (EC 2.4.2.9), encoded by ADY31553_1.
- H2O + UMP => Phosphate + Uridine in the cytosol. 5'-nucleotidase (UMP) (EC 3.1.3.5), encoded by ADY32285_1 or ADY34332_1.
- ATP + Uridine => ADP + H+ + UMP in the cytosol. Uridine kinase  ATPUridine (EC 2.7.1.48), encoded by ADY31530_1 or ADY32429_1.
- ATP + UMP <=> ADP + UDP in the cytosol. UMP kinase (EC 2.7.4.4), encoded by ADY33682_1.
- GTP + Uridine => GDP + H+ + UMP in the cytosol. Uridine kinase (GTP:Uridine) (EC 2.7.1.48), encoded by ADY31530_1 or ADY32429_1.
- 2 ATP + H+ => P1,P4-Bis(5'-adenosyl) tetraphosphate + Diphosphate in the cytosol. Ap4A synthetase (EC 2.7.7), encoded by ADY32701_1.
- P1,P4-Bis(5'-adenosyl) tetraphosphate + H2O => 2 ADP + 2 H+ in the cytosol. Ap4A hydrolase (EC 3.6.1.41), encoded by ADY32928_1.
- ATP + H+ + H2O => ITP + Ammonium in the cytosol. ATP amine hydrolysis (spontaneous) (EC 3.5.4.18), spontaneous (no gene).
- AMP + ITP <=> ADP + IDP in the cytosol. Adentylate kinase (ITP), encoded by ADY31954_1.
- H2O + ITP => H+ + IDP + Phosphate in the cytosol. Nucleoside-triphosphatase (ITP) (EC 3.6.1.5), encoded by ADY33503_1.
- H2O + ITP => H+ + IMP + Diphosphate in the cytosol. Nucleoside triphosphate pyrophosphorylase (itp) (EC 3.6.1.8), encoded by ADY31346_1.
- Cytosine + H+ + H2O => Ammonium + Uracil in the cytosol. Cytosine deaminase (EC 3.5.4.1), encoded by ADY33808_1.
- ATP + CMP <=> ADP + CDP in the cytosol. Cytidylate kinase (CMP) (EC 2.7.4.25), no gene assigned.
- CDP + Reduced thioredoxin => DCDP + H2O + Oxidized thioredoxin in the cytosol. Ribonucleoside-diphosphate reductase (CDP) (EC 1.17.4.1), encoded by ADY33381_1 or ADY33557_1 or ADY33938_1.
- ATP + DCDP <=> ADP + DCTP in the cytosol. Nucleoside-diphosphate kinase (ATP:dCDP) (EC 2.7.4.6), no gene assigned.
- DCTP + H+ + H2O => DUTP + Ammonium in the cytosol. DCTP deaminase (EC 3.5.4.13), encoded by ADY32466_1.
- DUTP + H2O => DUMP + H+ + Diphosphate in the cytosol. DUTP diphosphatase (EC 3.6.1.23), encoded by ADY33717_1.
- DUMP + H2O => Deoxyuridine + Phosphate in the cytosol. 5'-nucleotidase (dUMP) (EC 3.1.3.89), encoded by ADY34332_1.
- ATP + Deoxyuridine => ADP + DUMP + H+ in the cytosol. Deoxyuridine kinase (ATP:Deoxyuridine) (EC 2.7.1.21), encoded by ADY31398_1.
- DUMP + 5,10-Methylenetetrahydrofolate => 7,8-Dihydrofolate + DTMP in the cytosol. Thymidylate synthase (EC 2.1.1.45), encoded by ADY34490_1.
- ATP + DTMP <=> ADP + DTDP in the cytosol. DTMP kinase (EC 2.7.4.9), no gene assigned.
- ATP + DTDP <=> ADP + DTTP in the cytosol. Nucleoside-diphosphate kinase (ATP:dTDP) (EC 2.7.4.6), no gene assigned.
- DTTP + H2O => DTMP + H+ + Diphosphate in the cytosol. Nucleoside triphosphate pyrophosphorylase (dttp) (EC 3.6.1.19), encoded by ADY31346_1.
- DTMP + H2O => Phosphate + Thymidine in the cytosol. 5'-nucleotidase (dTMP) (EC 3.1.3.89), encoded by ADY34332_1.
- ATP + Thymidine => ADP + DTMP + H+ in the cytosol. Thymidine kinase (ATP:thymidine) (EC 2.7.1.21), encoded by ADY31398_1.
- ATP + DUMP <=> ADP + DUDP in the cytosol. Uridylate kinase (dUMP) (EC 2.7.4.9), encoded by ADY33682_1.
- DCTP + H2O => DCMP + H+ + Diphosphate in the cytosol. Nucleoside triphosphate pyrophosphorylase (dctp) (EC 3.6.1.65), encoded by ADY31346_1.
- DCMP + H2O => Deoxycytidine + Phosphate in the cytosol. 5'-nucleotidase (dCMP) (EC 3.1.3.89), encoded by ADY34332_1.
- Deoxycytidine + H+ + H2O => Deoxyuridine + Ammonium in the cytosol. Deoxycytidine deaminase (EC 3.5.4.5), encoded by ADY32786_1.
- 2 GTP => 2 Diphosphate + Cyclic diguanosine monophosphate in the cytosol. Diguanylate cyclase, encoded by ADY31962_1 or ADY32811_1 or ADY34591_1.
- GTP + H+ + H2O => Ammonium + XTP in the cytosol. GTP amine hydrolysis (spontaneous), spontaneous (no gene).
- H2O + XTP => H+ + Diphosphate + Xanthosine 5'-phosphate in the cytosol. Nucleoside triphosphate pyrophosphorylase (xtp) (EC 3.6.1.66), encoded by ADY33504_1.
- H2O + 5-Phosphoguanylyl(3->5)guanosine => 2 GMP + H+ in the cytosol. Linear diguanylate phosphodiesterase, no gene assigned.
- ATP + GDP <=> ADP + GTP in the cytosol. Nucleoside-diphosphate kinase (ATP:GDP) (EC 2.7.4.6), no gene assigned.
- ATP + UDP <=> ADP + UTP in the cytosol. Nucleoside-diphosphate kinase (ATP:UDP) (EC 2.7.4.6), no gene assigned.
- H2O + UTP => H+ + Diphosphate + UMP in the cytosol. Nucleoside triphosphate pyrophosphorylase (utp) (EC 3.6.1.8), encoded by ADY31346_1.
- Reduced thioredoxin + UTP => DUTP + H2O + Oxidized thioredoxin in the cytosol. Ribonucleoside triphosphate reductase  UTP (EC 1.17.4.2), encoded by ADY31672_1 or ADY32653_1 or ADY33524_1.
- ATP + H+ + Nicotinate D-ribonucleotide <=> Deamino-NAD+ + Diphosphate in the cytosol. Nicotinate-nucleotide adenylyltransferase (EC 2.7.7.18), encoded by ADY33535_1.
- H2O + UMP => Phosphate + Uridine in the periplasm. 5'-nucleotidase (UMP) (EC 3.1.3.5), encoded by ADY34332_1.
- CMP + H2O => Cytidine + Phosphate in the cytosol. 5'-nucleotidase (CMP) (EC 3.1.3.91), encoded by ADY32285_1 or ADY34332_1.
- Cytidine + H+ + H2O => Ammonium + Uridine in the cytosol. Cytidine deaminase (EC 3.5.4.5), encoded by ADY32786_1.
- ATP + Cytidine => ADP + CMP + H+ in the cytosol. ATP:cytidine 5'-phosphotransferase (EC 2.7.1.48), encoded by ADY31530_1.
- Cytidine + GTP => CMP + GDP + H+ in the cytosol. Cytidine kinase (GTP) (EC 2.7.1.48), encoded by ADY31530_1 or ADY32429_1.
- AMP + H2O => Adenosine + Phosphate in the cytosol. 5'-nucleotidase (AMP) (EC 3.1.3.5), encoded by ADY32285_1 or ADY34332_1.
- Adenosine + ATP => ADP + AMP + H+ in the cytosol. Adenosine kinase (EC 2.7.1.74), encoded by ADY31954_1.
- GTP + H2O => GDP + H+ + Phosphate in the cytosol. Nucleoside-triphosphatase (GTP) (EC 3.6.5.6), encoded by ADY33503_1.
- CTP + H2O => CDP + H+ + Phosphate in the cytosol. Nucleoside-triphosphatase (CTP) (EC 3.6.1.5), encoded by ADY33503_1.
- GTP + H2O => GMP + H+ + Diphosphate in the cytosol. Nucleoside triphosphate pyrophosphorylase (gtp) (EC 3.6.1.8), encoded by ADY31346_1.
- CTP + H2O => CMP + H+ + Diphosphate in the cytosol. Nucleoside triphosphate pyrophosphorylase (ctp) (EC 3.6.1.8), encoded by ADY31346_1.
- ATP + H2O => AMP + H+ + Diphosphate in the cytosol. Nucleoside triphosphate pyrophosphorylase (atp) (EC 3.6.1.8), encoded by ADY31346_1.
- ADP + Reduced thioredoxin => DADP + H2O + Oxidized thioredoxin in the cytosol. Ribonucleoside-diphosphate reductase (ADP) (EC 1.17.4.1), encoded by ADY33381_1 or ADY33557_1 or ADY33938_1.
- ATP + DAMP <=> ADP + DADP in the cytosol. Deoxyadenylate kinase (EC 2.7.4.3), encoded by ADY31954_1 or ADY32443_1.
- GDP + Reduced thioredoxin => DGDP + H2O + Oxidized thioredoxin in the cytosol. Ribonucleoside-diphosphate reductase (GDP) (EC 1.17.4.1), encoded by ADY33381_1 or ADY33557_1 or ADY33938_1.
- ATP + DGMP <=> ADP + DGDP in the cytosol. Deoxyguanylate kinase (dGMP:ATP) (EC 2.7.4.8), encoded by ADY33539_1.
- Reduced thioredoxin + UDP => DUDP + H2O + Oxidized thioredoxin in the cytosol. Ribonucleoside-diphosphate reductase (UDP) (EC 1.17.4.1), encoded by ADY33381_1 or ADY33557_1 or ADY33938_1.
- ATP + Reduced thioredoxin => DATP + H2O + Oxidized thioredoxin in the cytosol. Ribonucleoside triphosphate reductase  ATP (EC 1.17.4.2), encoded by ADY31672_1 or ADY32653_1 or ADY33524_1.
- DATP + H+ + H2O => DITP + Ammonium in the cytosol. DATP amine hydrolysis (spontaneous), spontaneous (no gene).
- DITP + H2O => DIMP + H+ + Diphosphate in the cytosol. Nucleoside triphosphate pyrophosphorylase (ditp) (EC 3.6.1.66), encoded by ADY31346_1 or ADY33504_1.
- DIMP + H2O => Deoxyinosine + Phosphate in the cytosol. 5'-nucleotidase (dIMP), no gene assigned.
- DATP + H2O => DAMP + H+ + Diphosphate in the cytosol. Nucleoside triphosphate pyrophosphorylase (datp) (EC 3.6.1.19), encoded by ADY31346_1.
- DAMP + H2O => Deoxyadenosine + Phosphate in the cytosol. 5'-nucleotidase (dAMP) (EC 3.1.3.89), encoded by ADY34332_1.
- GTP + Reduced thioredoxin => DGTP + H2O + Oxidized thioredoxin in the cytosol. Ribonucleoside triphosphate reductase  GTP (EC 1.17.4.2), encoded by ADY31672_1 or ADY32653_1 or ADY33524_1.
- DGTP + H2O => DGMP + H+ + Diphosphate in the cytosol. Nucleoside triphosphate pyrophosphorylase (dgtp) (EC 3.6.1.19), encoded by ADY31346_1.
- DGMP + H2O => Deoxyguanosine + Phosphate in the cytosol. 5'-nucleotidase (dGMP) (EC 3.1.3.89), encoded by ADY34332_1.
- DGTP + H2O => Deoxyguanosine + Inorganic triphosphate in the cytosol. Nucleoside triphosphate tripolyhydrolase (EC 3.1.5.1), encoded by ADY32420_1.
- CTP + Reduced thioredoxin => DCTP + H2O + Oxidized thioredoxin in the cytosol. Ribonucleoside triphosphate reductase  CTP (EC 1.17.4.2), encoded by ADY31672_1 or ADY32653_1 or ADY33524_1.

Genes: ADY34255_1, ADY33709_1, ADY31954_1, ADY33539_1, ADY34515_1, ADY32928_1, ADY32701_1, ADY33808_1, ADY32786_1, ADY31530_1, ADY32429_1, ADY32443_1, ADY32466_1, ADY31962_1, ADY32811_1, ADY34591_1, ADY31398_1, ADY33018_1, ADY34064_1, ADY33717_1, ADY31559_1, ADY33097_1, ADY34036_1, ADY33535_1, ADY34332_1, ADY32285_1, ADY33503_1, ADY31346_1, ADY33504_1, ADY32420_1, ADY33381_1, ADY33557_1, ADY33938_1, ADY31672_1, ADY32653_1, ADY33524_1, ADY34490_1, ADY33682_1, ADY31553_1

Subsystem: Nucleotide Salvage Pathway